Glycine, serine and threonine metabolism in Secundilactobacillus similis DSM 23365 = JCM 2765
Subsystem of Lactobacillus similis DSM 23365 = JCM 2765 (Tjmoutinho/Lactobacillus), a genome-scale metabolic model of Secundilactobacillus similis DSM 23365 = JCM 2765. It holds 21 reactions and 44 genes.
The model file names no subsystems; reactions are grouped by the subsystem or pathway that their identifiers have in BiGG, VMH, KEGG or MetaCyc, so a group may be only a fragment of its pathway.

1. ATP:L-aspartate 4-phosphotransferase, EC 2.7.2.4
   ATP + L-Aspartate ⇌ ADP + 4-Phospho-L-aspartate  (cytosol)
   Genes: (1423804_._3_._peg_._2316 or 1423804_._3_._peg_._2437) or 1423804_._3_._peg_._3639

2. L-Aspartate-4-semialdehyde:NADP+ oxidoreductase (phosphorylating), EC 1.2.1.11
   NADPH + H+ + 4-Phospho-L-aspartate → NADP + Phosphate + L-Aspartate4-semialdehyde  (cytosol)
   Genes: 1423804_._3_._peg_._2449 or 1423804_._3_._peg_._2449

3. L-Homoserine:NAD+ oxidoreductase, EC 1.1.1.3
   NAD + L-Homoserine ⇌ NADH + H+ + L-Aspartate4-semialdehyde  (cytosol)
   Genes: (1423804_._3_._peg_._1567 or 1423804_._3_._peg_._2828) or (1423804_._3_._peg_._1567 or 1423804_._3_._peg_._2828)

4. L-Homoserine:NADP+ oxidoreductase, EC 1.1.1.3
   NADP + L-Homoserine ⇌ NADPH + H+ + L-Aspartate4-semialdehyde  (cytosol)
   Genes: (1423804_._3_._peg_._1567 or 1423804_._3_._peg_._2828) or (1423804_._3_._peg_._1567 or 1423804_._3_._peg_._2828)

5. ATP:(R)-glycerate 3-phosphotransferase, EC 2.7.1.31
   ATP + Glycerate ⇌ ADP + H+ + 3-Phosphoglycerate  (cytosol)
   Genes: 1423804_._3_._peg_._382

6. 3-Phospho-D-glycerate:NAD+ 2-oxidoreductase, EC 1.1.1.95
   NAD + 3-Phosphoglycerate ⇌ NADH + H+ + 3-Phosphonooxypyruvate  (cytosol)
   Genes: 1423804_._3_._peg_._2413 or 1423804_._3_._peg_._2790 or 1423804_._3_._peg_._3147 or 1423804_._3_._peg_._3148 or 1423804_._3_._peg_._3882 or 1423804_._3_._peg_._3883 or 1423804_._3_._peg_._425

7. 3-Phosphoserine:2-oxoglutarate aminotransferase, EC 2.6.1.52
   2-Oxoglutarate + phosphoserine ⇌ L-Glutamate + 3-Phosphonooxypyruvate  (cytosol)
   Genes: 1423804_._3_._peg_._2414

8. D-Glycerate:NADP+ 2-oxidoreductase, EC 1.1.1.79, 1.1.1.81
   NADP + Glycerate ⇌ NADPH + H+ + Hydroxypyruvate  (cytosol)
   Genes: 1423804_._3_._peg_._591 or 1423804_._3_._peg_._591

9. D-Glycerate:NAD+ 2-oxidoreductase, EC 1.1.1.26, 1.1.1.29, 1.1.1.81
   NAD + Glycerate ⇌ NADH + H+ + Hydroxypyruvate  (cytosol)
   Genes: 1423804_._3_._peg_._591 or 1423804_._3_._peg_._591 or 1423804_._3_._peg_._591

10. ATP:L-homoserine O-phosphotransferase, EC 2.7.1.39
   ATP + L-Homoserine ⇌ ADP + H+ + O-Phospho-L-homoserine  (cytosol)
   Genes: 1423804_._3_._peg_._2829 or 1423804_._3_._peg_._2830

11. O-phospho-L-homoserine phosphate-lyase (adding water;L-threonine-forming), EC 4.2.3.1, 4.2.99.2
   H2O + O-Phospho-L-homoserine → Phosphate + L-Threonine  (cytosol)
   Genes: 1423804_._3_._peg_._203 or 1423804_._3_._peg_._204

12. L-threonine ammonia-lyase (2-oxobutanoate-forming), EC 4.3.1.19
   L-Threonine → NH3 + 2-Oxobutyrate  (cytosol)
   Genes: 1423804_._3_._peg_._675 or (1423804_._3_._peg_._2016 or 1423804_._3_._peg_._2017)

13. L-threonine acetaldehyde-lyase (glycine-forming), EC 4.1.2.5
   L-Threonine ⇌ Glycine + Acetaldehyde  (cytosol)
   Genes: 1423804_._3_._peg_._497

14. 5,10-Methylenetetrahydrofolate:glycine hydroxymethyltransferase, EC 2.1.2.1
   H2O + Glycine + 5-10-Methylenetetrahydrofolate ⇌ L-Serine + Tetrahydrofolate  (cytosol)
   Genes: 1423804_._3_._peg_._3859 or 1423804_._3_._peg_._3860

15. L-serine hydro-lyase (adding hydrogen sulfide, L-cysteine-forming), EC 4.2.1.22
   L-Serine + H+ + H2S ⇌ H2O + L-Cysteine  (cytosol)
   Genes: 1423804_._3_._peg_._1657

16. L-serine hydro-lyase [adding 1-C-(indol-3-yl)glycerol 3-phosphate; L-tryptophan and glyceraldehyde-3-phosphate-forming], EC 4.2.1.20
   L-Serine + Indoleglycerol phosphate → H2O + L-Tryptophan + Glyceraldehyde3-phosphate  (cytosol)
   Genes: (1423804_._3_._peg_._160 and 1423804_._3_._peg_._161) or 1423804_._3_._peg_._1291

17. S-aminomethyldihydrolipoylprotein:(6S)-tetrahydrofolate aminomethyltransferase (ammonia-forming), EC 2.1.2.10
   Tetrahydrofolate + S-Aminomethyldihydrolipoylprotein → NH3 + 5-10-Methylenetetrahydrofolate + Dihydrolipolprotein  (cytosol)
   Genes: 1423804_._3_._peg_._3259

18. L-Arginine:glycine amidinotransferase, EC 2.1.4.1
   Glycine + L-Arginine ⇌ Ornithine + Glycocyamine  (cytosol)
   Genes: 1423804_._3_._peg_._1881 or 1423804_._3_._peg_._224 or 1423804_._3_._peg_._621

19. rxn12191, EC 1.1.1.-, 1.1.1.1
   NADP + Choline ⇌ NADPH + H+ + Betaine aldehyde  (cytosol)
   Genes: 1423804_._3_._peg_._1756 or 1423804_._3_._peg_._2865 or 1423804_._3_._peg_._2866 or 1423804_._3_._peg_._3499 or 1423804_._3_._peg_._3601 or 1423804_._3_._peg_._3602 or 1423804_._3_._peg_._3969 or 1423804_._3_._peg_._63

20. choline dehydrogenase, EC 1.1.1.1
   NAD + Choline ⇌ NADH + H+ + Betaine aldehyde  (cytosol)
   Genes: 1423804_._3_._peg_._1756 or 1423804_._3_._peg_._2865 or 1423804_._3_._peg_._2866 or 1423804_._3_._peg_._3499 or 1423804_._3_._peg_._3601 or 1423804_._3_._peg_._3602 or 1423804_._3_._peg_._3969 or 1423804_._3_._peg_._63

21. L-cystathionine cysteine-lyase (deaminating; 2-oxobutanoate-forming), EC 4.4.1.1
   H2O + Cystathionine → NH3 + L-Cysteine + 2-Oxobutyrate  (cytosol)
   Genes: 1423804_._3_._peg_._1658 or 1423804_._3_._peg_._1659